MetaCyc:salicylate biosynthesis II in an organism or community that the file does not name
Subsystem of Model Exported from COBRA Toolbox (emilpaulitz/PCM), a genome-scale metabolic model of an organism or community that the file does not name. It holds 4 reactions and 2 genes.

1. chorismate hydroxymutase, EC 5.4.4.2
   2 H+, proton + Chorismate + 2.85024 prot_Q9M9V6 -> Isochorismate  (chloroplast)
   Genes: At1g18870
   Rhea 18985, 18986; KEGG R01717; MetaNetX MNXR100784

2. chorismate hydroxymutase (reversible), EC 5.4.4.2
   Isochorismate + 9.62747 prot_Q9M9V6 -> 2 H+, proton + Chorismate  (chloroplast)
   Genes: At1g18870
   Rhea 18985, 18986; KEGG R01717; MetaNetX MNXR100784

3. chorismate hydroxymutase, EC 5.4.4.2
   2 H+, proton + Chorismate + 2.85887 prot_Q9S7H8 -> Isochorismate  (chloroplast)
   Genes: At1g74710
   Rhea 18985, 18986; KEGG R01717; MetaNetX MNXR100784

4. chorismate hydroxymutase (reversible), EC 5.4.4.2
   Isochorismate + 9.65664 prot_Q9S7H8 -> 2 H+, proton + Chorismate  (chloroplast)
   Genes: At1g74710
   Rhea 18985, 18986; KEGG R01717; MetaNetX MNXR100784

Genes: At1g18870, At1g74710